Transport Outer Membrane Porin in an organism or community that the file does not name
Subsystem of iECs_1301 (pascalaldo/bigg_models_data), a genome-scale metabolic model of an organism or community that the file does not name. It holds 19 reactions and 5 genes.

1. deoxyribose transport via diffusion extracellular to periplasm
   2-Deoxy-D-ribose [extracellular space] ⇌ 2-Deoxy-D-ribose [periplasm]
   Genes: ECs0268 or ompN or ECs3104

2. 3 Phospho D glycerate transport via diffusion extracellular to periplasm
   3-Phospho-D-glycerate [extracellular space] ⇌ 3-Phospho-D-glycerate [periplasm]
   Genes: ECs0268 or ompN or ECs3104

3. Salmochelin SX via diffusion extracellular to periplasm
   Salmochelin-SX [extracellular space] ⇌ Salmochelin-SX [periplasm]
   Genes: ECs0268 or ompN or ECs3104

4. citrate transport via diffusion extracellular to periplasm
   Isocitrate [extracellular space] ⇌ Isocitrate [periplasm]
   Genes: ECs0268 or ompN or ECs3104

5. L cystine transport via diffusion extracellular to periplasm
   L-Cystine [extracellular space] ⇌ L-Cystine [periplasm]
   Genes: ECs0268 or ompN or ECs3104

6. Oxaloacetate transport via diffusion extracellular to periplasm, EC 5.3.2.2
   Oxaloacetate [extracellular space] ⇌ Oxaloacetate [periplasm]
   Genes: ompN or ECs0268 or ECs3104

7. Tetrathionate transport via diffusion extracellular to periplasm
   Tetrathionate [extracellular space] ⇌ Tetrathionate [periplasm]
   Genes: ECs0268 or ompN or ECs3104

8. D Tagatose transport via diffusion extracellular to periplasm
   D-Tagatose [extracellular space] ⇌ D-Tagatose [periplasm]
   Genes: ECs0268 or ompN or ECs3104

9. cisaconitat transport via diffusion extracellular to periplasm
   cis-Aconitate [extracellular space] ⇌ cis-Aconitate [periplasm]
   Genes: ECs0268 or ompN or ECs3104

10. Aminoimidazole riboside transport via diffusion extracellular to periplasm
   Aminoimidazole-riboside [extracellular space] ⇌ Aminoimidazole-riboside [periplasm]
   Genes: ECs0268 or ompN or ECs3104

11. D Glycerate 2 phosphate transport via diffusion extracellular to periplasm
   D-Glycerate-2-phosphate [extracellular space] ⇌ D-Glycerate-2-phosphate [periplasm]
   Genes: ECs0268 or ompN or ECs3104

12. AEP transport via diffusion extracellular to periplasm
   2-Aminoethylphosphonate [extracellular space] ⇌ 2-Aminoethylphosphonate [periplasm]
   Genes: ECs0268 or ompN or ECs3104

13. Formamide transport via diffusion extracellular to periplasm
   Formamide [extracellular space] ⇌ Formamide [periplasm]
   Genes: ECs0268 or ompN or ECs3104

14. cellobiose transport transport via diffusion extracellular to periplasm
   cellobiose [extracellular space] ⇌ Cellobiose [periplasm]
   Genes: ECs0268 or ECs1012 or ompN or ECs3104

15. raffinose transport transport via diffusion extracellular to periplasm
   Raffinose [extracellular space] ⇌ Raffinose [periplasm]
   Genes: ECs0268 or ECs1012 or ompN or ECs3104

16. 3 hydroxyphenylacetic acid transport via diffusion extracellular to periplasm
   3 Hydroxyphenylacetic acid [extracellular space] ⇌ 3 Hydroxyphenylacetic acid [periplasm]
   Genes: ECs0268 or ECs1012 or ompN or ECs3104

17. D Galactosamine transport transport via diffusion extracellular to periplasm
   D Galactosamine [extracellular space] ⇌ D Galactosamine [periplasm]
   Genes: ECs0268 or ECs1012 or ompN or ECs3104

18. Salicin transport transport via diffusion extracellular to periplasm
   Salicin [extracellular space] ⇌ Salicin [periplasm]
   Genes: ECs0268 or ECs1012 or ompN or ECs3104

19. sucrose transport via permease
   Sucrose [periplasm] → Sucrose [cytosol]
   Genes: ECs3241

Genes: ECs0268, ompN, ECs3104, ECs1012, ECs3241